Acidovorax_sp__Leaf84_SEED_model (roschlec/phdproject): Glycolysis / Gluconeogenesis
Organism: Acidovorax sp. Leaf84
21 reactions and 35 genes.
The model file names no subsystems; reactions are grouped by the subsystem or pathway that their identifiers have in BiGG, VMH, KEGG or MetaCyc, so a group may be only a fragment of its pathway.

- Oxaloacetate + ITP ⇌ CO2 + Phosphoenolpyruvate + IDP in the cytosol_0. ITP oxaloacetate carboxy lyase adding ITP phosphoenolpyruvate forming (EC 4.1.1.32), encoded by fig|1736240.5.peg.5238.
- ATP + Pyruvate ⇌ ADP + Phosphoenolpyruvate + H+ in the cytosol_0. ATP pyruvate 2 O phosphotransferase (EC 2.7.1.40), encoded by fig|1736240.5.peg.752.
- 2-Phospho-D-glycerate ⇌ H2O + Phosphoenolpyruvate in the cytosol_0. 2 phospho D glycerate hydro lyase phosphoenolpyruvate forming (EC 4.2.1.11), encoded by fig|1736240.5.peg.5244.
- NAD + Phosphate + Glyceraldehyde3-phosphate ⇌ NADH + H+ + 1,3-Bisphospho-D-glycerate in the cytosol_0. D-Glyceraldehyde-3-phosphate:NAD+ oxidoreductase(phosphorylating) (EC 1.2.1.12, 1.2.1.59), encoded by fig|1736240.5.peg.740.
- ATP + 3-Phosphoglycerate ⇌ ADP + 1,3-Bisphospho-D-glycerate in the cytosol_0. ATP:3-phospho-D-glycerate 1-phosphotransferase (EC 2.7.2.3), encoded by fig|1736240.5.peg.550.
- H+ + 1,3-Bisphospho-D-glycerate ⇌ DPG in the cytosol_0. 3 phospho D glycerate 1 2 phosphomutase (EC 5.4.2.1, 5.4.2.4), encoded by fig|1736240.5.peg.4906.
- Oxaloacetate + GTP → CO2 + GDP + Phosphoenolpyruvate in the cytosol_0. GTP oxaloacetate carboxy lyase adding GTPphosphoenolpyruvate forming (EC 4.1.1.32), encoded by fig|1736240.5.peg.229 or fig|1736240.5.peg.5238.
- NAD + L-Lactate ⇌ NADH + Pyruvate + H+ in the cytosol_0. (S)-Lactate:NAD+ oxidoreductase (EC 1.1.1.27), encoded by (fig|1736240.5.peg.1469 or fig|1736240.5.peg.4169) or (fig|1736240.5.peg.1469 or fig|1736240.5.peg.4169).
- Pyruvate + TPP + H+ → CO2 + 2-Hydroxyethyl-ThPP in the cytosol_0. pyruvate thiamin diphosphate acetaldehydetransferase decarboxylating (EC 1.2.4.1, 2.2.1.6, 4.1.1.1), encoded by (fig|1736240.5.peg.4439 and (fig|1736240.5.peg.4215 or fig|1736240.5.peg.4438)) or (fig|1736240.5.peg.4839 or fig|1736240.5.peg.3700).
- Lipoamide + 2-Hydroxyethyl-ThPP ⇌ TPP + S-Acetyldihydrolipoamide in the cytosol_0. 2-(alpha-Hydroxyethyl)thiamine diphosphate:lipoamide (EC 1.2.4.1), encoded by fig|1736240.5.peg.4839 or fig|1736240.5.peg.3700.
- Acetyl-CoA + Dihydrolipoamide ⇌ CoA + S-Acetyldihydrolipoamide in the cytosol_0. acetyl-CoA:enzyme N6-(dihydrolipoyl)lysine S-acetyltransferase (EC 2.3.1.12), encoded by fig|1736240.5.peg.3412 or fig|1736240.5.peg.4840.
- Glyceraldehyde3-phosphate ⇌ Glycerone-phosphate in the cytosol_0. D glyceraldehyde 3 phosphate aldose ketose isomerase (EC 5.3.1.1), encoded by fig|1736240.5.peg.4323.
- 2-Phospho-D-glycerate ⇌ 3-Phosphoglycerate in the cytosol_0. 2-Phospho-D-glycerate 2,3-phosphomutase (EC 5.4.2.1, 5.4.2.11, 5.4.2.12), encoded by fig|1736240.5.peg.3311 or fig|1736240.5.peg.2344 or fig|1736240.5.peg.1217.
- NAD + Ethanol ⇌ NADH + H+ + Acetaldehyde in the cytosol_0. Ethanol:NAD+ oxidoreductase (EC 1.1.1.1, 1.1.1.71), encoded by fig|1736240.5.peg.1527 or fig|1736240.5.peg.1527.
- H2O + NAD + Acetaldehyde → NADH + Acetate + 2 H+ in the cytosol_0. Acetaldehyde:NAD+ oxidoreductase (EC 1.2.1.3, 1.2.1.5), encoded by fig|1736240.5.peg.2901 or fig|1736240.5.peg.5256 or fig|1736240.5.peg.4302 or fig|1736240.5.peg.3799 or fig|1736240.5.peg.3828 or fig|1736240.5.peg.537.
- ATP + CoA + Acetate ⇌ PPi + AMP + Acetyl-CoA + H+ in the cytosol_0. Acetate:CoA ligase (AMP-forming) (EC 6.2.1.1), encoded by fig|1736240.5.peg.4651 or fig|1736240.5.peg.3599 or fig|1736240.5.peg.3732.
- Glucose-1-phosphate ⇌ D-glucose-6-phosphate in the cytosol_0. alpha-D-Glucose 1-phosphate 1,6-phosphomutase (EC 5.4.2.2, 5.4.2.5), encoded by fig|1736240.5.peg.1436.
- D-glucose-6-phosphate ⇌ beta-D-Glucose 6-phosphate in the cytosol_0. alpha-D-Glucose 6-phosphate ketol-isomerase (EC 5.1.3.15, 5.3.1.9), encoded by fig|1736240.5.peg.2153.
- beta-D-Glucose 6-phosphate ⇌ D-fructose-6-phosphate in the cytosol_0. beta-D-Glucose 6-phosphate ketol-isomerase (EC 5.3.1.9), encoded by fig|1736240.5.peg.2153.
- ATP + beta-D-Glucose ⇌ ADP + H+ + beta-D-Glucose 6-phosphate in the cytosol_0. ATP beta D glucose 6 phosphotransferase (EC 2.7.1.1, 2.7.1.2), encoded by fig|1736240.5.peg.2149.
- D-Glucose ⇌ beta-D-Glucose in the cytosol_0. D glucose 1 epimerase (EC 5.1.3.3), encoded by fig|1736240.5.peg.4560 or fig|1736240.5.peg.3211.

Genes: fig|1736240.5.peg.4839, fig|1736240.5.peg.3700, fig|1736240.5.peg.5238, fig|1736240.5.peg.752, fig|1736240.5.peg.740, fig|1736240.5.peg.2901, fig|1736240.5.peg.5256, fig|1736240.5.peg.4302, fig|1736240.5.peg.3799, fig|1736240.5.peg.3828, fig|1736240.5.peg.537, fig|1736240.5.peg.229, fig|1736240.5.peg.2153, fig|1736240.5.peg.1469, fig|1736240.5.peg.4169, fig|1736240.5.peg.4323, fig|1736240.5.peg.3412, fig|1736240.5.peg.4840, fig|1736240.5.peg.2149, fig|1736240.5.peg.550, fig|1736240.5.peg.3311, fig|1736240.5.peg.2344, fig|1736240.5.peg.1217, fig|1736240.5.peg.1527, fig|1736240.5.peg.4439, fig|1736240.5.peg.4215, fig|1736240.5.peg.4438, fig|1736240.5.peg.5244, fig|1736240.5.peg.4651, fig|1736240.5.peg.3599, fig|1736240.5.peg.3732, fig|1736240.5.peg.4906, fig|1736240.5.peg.1436, fig|1736240.5.peg.4560, fig|1736240.5.peg.3211